Fatty acid elongation in an organism or community that the file does not name
Subsystem of bin40.fa_assembly.RAST.mdl (vicru93/Community-scale-metabolic-modelling-in-AD), a genome-scale metabolic model of an organism or community that the file does not name. It holds 9 reactions and 1 gene.
The model file names no subsystems; reactions are grouped by the subsystem or pathway that their identifiers have in BiGG, VMH, KEGG or MetaCyc, so a group may be only a fragment of its pathway.

1. Hexanoyl-CoA:acetyl-CoA C-acyltransferase (rxn03248_c0), EC 2.3.1.16
   CoA + 3-Oxooctanoyl-CoA -> Acetyl-CoA + Hexanoyl-CoA  (cytosol)
   Genes: bin40.fa_assembly.RAST.CDS.930

2. butanoyl-CoA:acetyl-CoA C-butanoyltransferase (rxn00874_c0), EC 2.3.1.16, 2.3.1.9
   Acetyl-CoA + Butyryl-CoA <-> CoA + 3-Oxohexanoyl-CoA  (cytosol)
   Genes: bin40.fa_assembly.RAST.CDS.930 or bin40.fa_assembly.RAST.CDS.930

3. Octanoyl-CoA:acetyl-CoA C-acyltransferase (rxn02680_c0), EC 2.3.1.16
   CoA + 3-Oxodecanoyl-CoA -> Acetyl-CoA + Octanoyl-CoA  (cytosol)
   Genes: bin40.fa_assembly.RAST.CDS.930

4. Decanoyl-CoA:acetyl-CoA C-acyltransferase (rxn03243_c0), EC 2.3.1.16
   CoA + 3-Oxododecanoyl-CoA -> Acetyl-CoA + Decanoyl-CoA  (cytosol)
   Genes: bin40.fa_assembly.RAST.CDS.930

5. Lauroyl-CoA:acetyl-CoA C-acyltransferase (rxn06510_c0), EC 2.3.1.16
   CoA + 3-Oxotetradecanoyl-CoA -> Acetyl-CoA + Lauroyl-CoA  (cytosol)
   Genes: bin40.fa_assembly.RAST.CDS.930

6. fatty-acyl-CoA synthase (n-C18:0CoA) (rxn09427_c0)
   Malonyl-CoA + 2 NADPH + 3 H+ + Palmitoyl-CoA -> H2O + 2 NADP + CoA + CO2 + strcoa  (cytosol)

7. (S)-3-Hydroxyhexadecanoyl-CoA hydro-lyase (rxn03240_c0), EC 4.2.1.17, 4.2.1.74
   H2O + (2E)-Hexadecenoyl-CoA -> (S)-3-Hydroxyhexadecanoyl-CoA  (cytosol)

8. (S)-3-Hydroxyhexadecanoyl-CoA:NAD+ oxidoreductase (rxn03239_c0), EC 1.1.1.35, 1.1.1.211
   (S)-3-Hydroxyhexadecanoyl-CoA + NAD -> NADH + H+ + 3-Oxopalmitoyl-CoA  (cytosol)

9. myristoyl-CoA:acetylCoA C-myristoyltransferase (rxn02804_c0), EC 2.3.1.155, 2.3.1.16
   CoA + 3-Oxopalmitoyl-CoA -> Acetyl-CoA + Myristoyl-CoA  (cytosol)
   Genes: bin40.fa_assembly.RAST.CDS.930